One subsystem of Gut microbiome atlas model msp_0858, a genome-scale metabolic model of [Clostridium] sp. CAG:433 (metagenomic species pangenome msp_0858): 8 reactions.
The model file names no subsystems; reactions are grouped by the subsystem or pathway that their identifiers have in BiGG, VMH, KEGG or MetaCyc, so a group may be only a fragment of its pathway.

1. ATP:4-amino-5-hydroxymethyl-2-methylpyrimidine 5-phosphotransferase, EC 2.7.1.49
   ATP + Toxopyrimidine => ADP + 4-Amino-5-phosphomethyl-2-methylpyrimidine  (cytosol)

2. ATP:4-amino-2-methyl-5-phosphomethylpyrimidine phosphotransferase, EC 2.7.4.7
   ATP + 4-Amino-5-phosphomethyl-2-methylpyrimidine <=> ADP + 4-Amino-2-methyl-5-diphosphomethylpyrimidine  (cytosol)

3. 2-Methyl-4-amino-5-hydroxymethylpyrimidine-diphosphate:4-methyl-5-, EC 2.5.1.3
   H+ + 4-Methyl-5--2-phosphoethyl-thiazole + 4-Amino-2-methyl-5-diphosphomethylpyrimidine <=> PPi + Thiamine phosphate  (cytosol)

4. thiamin phosphatase, extracellular, EC 3.1.3.-, 3.1.3.2
   H2O + Thiamine phosphate => Phosphate + H+ + Thiamin  (cytosol)

5. ATP:thiamin pyrophosphotransferase, EC 2.7.6.2
   ATP + Thiamin => AMP + TPP  (cytosol)

6. Thiamin diphosphate phosphohydrolase, EC 3.6.1.15
   H2O + TPP => Phosphate + H+ + Thiamine phosphate  (cytosol)

7. 1-Deoxy-D-xylulose-5-phosphate pyruvate-lyase (carboxylating), EC 2.2.1.7
   Pyruvate + H+ + Glyceraldehyde3-phosphate => CO2 + 1-deoxy-D-xylulose5-phosphate  (cytosol)

8. L-cysteine:[ThiI] sulfurtransferase, EC 2.8.1.7
   L-Cysteine + C15811 <=> L-Alanine + C15812  (cytosol)

Subsystem: Thiamine metabolism